Lactobacillus plantarum AY01 (Tjmoutinho/Lactobacillus): Tryptophan metabolism
Organism: Lactiplantibacillus plantarum AY01
3 reactions and 2 genes.
The model file names no subsystems; reactions are grouped by the subsystem or pathway that their identifiers have in BiGG, VMH, KEGG or MetaCyc, so a group may be only a fragment of its pathway.

reaction | equation | compartment | EC | gene rule | PMID
rxn03366_c: rxn03366 | H2O + NADP + 5-(2'-Formylethyl)-4,6-dihydroxypicolinate ⇌ NADPH + 2 H+ + 5-(2'-Carboxyethyl)-4,6-dihydroxypicolinate | cytosol | 1.2.1.- | 1358413_._3_._peg_._3113 | -
rxn03365_c: rxn03365 | H2O + NAD + 5-(2'-Formylethyl)-4,6-dihydroxypicolinate ⇌ NADH + 2 H+ + 5-(2'-Carboxyethyl)-4,6-dihydroxypicolinate | cytosol | 1.2.1.- | 1358413_._3_._peg_._3113 | -
rxn02222_c: Indole-3-acetamide amidohydrolase | H2O + Indole-3-acetamide → NH3 + Indoleacetate | cytosol | 3.5.1.4 | 1358413_._3_._peg_._2215 | -